193567.3 (emmamglass/PATHGENN): Folate biosynthesis
Organism: Streptococcus pyogenes SSI-1
12 reactions and 9 genes.
The model file names no subsystems; reactions are grouped by the subsystem or pathway that their identifiers have in BiGG, VMH, KEGG or MetaCyc, so a group may be only a fragment of its pathway.
Identifiers like sps:SPs1712 are KEGG genes, often of other species, which seem to stand in for this genome's matching genes.

reaction | equation | compartment | EC | gene rule | PMID
rxn20499_c: Aminodeoxychorismate Synthase | Chorismate + L-Glutamine ⇌ ADC + L-Glutamate | cytosol | 2.6.1.85 | sps:SPs1712 | -
rxn19488_c: 7,8-dihydrofolate synthetase | Dihydropteroate + ATP + L-Glutamate → ADP + Phosphate + H+ + Dihydrofolate | cytosol | 6.3.2.12, 6.3.2.17 | spg:SpyM3_0758 or spg:SpyM3_0547 | -
rxn19071_c: Aminodeoxychorismate Lyase | ADC → ABEE + Pyruvate + H+ | cytosol | 4.1.3.38 | sps:SPs1712 | -
rxn30380_c: (2-amino-4-hydroxy-7,8-dihydropteridin-6-yl)methyl-diphosphate:4-aminobenzoate 2-amino-4-hydroxydihydropteridine-6-methenyltransferase | ABEE + 2-Amino-4-hydroxy-6-hydroxymethyl-7-8-dihydropteridinediphosphate → PPi + Dihydropteroate | cytosol | 2.5.1.15 | spg:SpyM3_0760 | -
rxn30369_c: 2-Amino-4-hydroxy-6-hydroxymethyl-7,8-dihydropteridine:4- | ABEE + 6-hydroxymethyl dihydropterin ⇌ H2O + Dihydropteroate | cytosol | 2.5.1.15 | spg:SpyM3_0760 | -
rxn00302_c: Gtp 8,9-Hydrolase | H2O + GTP → Formamidopyrimidine nucleoside triphosphate + H+ | cytosol | 3.5.4.16 | fva:FV113G1_34140 or spg:SpyM3_0759 | -
rxn03419_c: Formamidopyrimidine Nucleoside Triphosphate Amidohydrolase | H2O + Formamidopyrimidine nucleoside triphosphate ⇌ 2,5-Diaminopyrimidine nucleoside triphosphate + Formate + H+ | cytosol | 3.5.4.16 | fva:FV113G1_34140 or spg:SpyM3_0759 | -
rxn03421_c: 2,5-Diaminopyrimidine Nucleoside Triphosphate Mutase | 2,5-Diaminopyrimidine nucleoside triphosphate ⇌ 2,5-Diamino-6-(5'-triphosphoryl-3',4'-trihydroxy-2'-oxopentyl)- amino-4-oxopyrimidine | cytosol | 3.5.4.16 | fva:FV113G1_34140 or spg:SpyM3_0759 | -
rxn03174_c: 2-Amino-4-Hydroxy-6-(Erythro-1,2,3-Trihydroxypropyl) Dihydropteridine Triphosphate Hydrolase | 2,5-Diamino-6-(5'-triphosphoryl-3',4'-trihydroxy-2'-oxopentyl)- amino-4-oxopyrimidine → H2O + 7,8-Dihydroneopterin 3'-triphosphate | cytosol | 3.5.4.16 | fva:FV113G1_34140 or spg:SpyM3_0759 | -
rxn03173_c: Dihydroneopterin triphosphate pyrophosphatase | 7,8-Dihydroneopterin 3'-triphosphate + H2O → Dihydroneopterin phosphate + PPi + H+ | cytosol | 3.6.1.-, 3.6.1.67 | fre:Franean1_4065 | -
rxn30368_c: Dihydroneopterin Aldolase | Dihydroneopterin ⇌ Glycolaldehyde + 6-hydroxymethyl dihydropterin | cytosol | 4.1.2.25 | spg:SpyM3_0761 | -
rxn30396_c: 2-amino-4-hydroxy-6-hydroxymethyldihydropteridine diphosphokinase | 6-hydroxymethyl dihydropterin + ATP ⇌ 2-Amino-4-hydroxy-6-hydroxymethyl-7-8-dihydropteridinediphosphate + AMP + 2 H+ | cytosol | 2.7.6.3 | spg:SpyM3_0762 | -

Genes: sps:SPs1712, fre:Franean1_4065, spg:SpyM3_0762, fva:FV113G1_34140, spg:SpyM3_0759, spg:SpyM3_0761, spg:SpyM3_0758, spg:SpyM3_0547, spg:SpyM3_0760